Arginine biosynthesis - Salmonella enterica subsp. enterica serovar Paratyphi C
KEGG pathway sei00220
Organism: Salmonella enterica subsp. enterica serovar Paratyphi C (Prokaryotes > Bacteria > Enterobacteria > Salmonella)
Genes are placed on KEGG's reference pathway by orthology. The organism may not use every step.
Class: Metabolism > Amino acid metabolism

Ornithine biosynthesis, glutamate => ornithine (module M00028, complete in this genome):
1. L-Glutamate => N-Acetyl-L-glutamate. Acetyl-CoA + L-Glutamate <=> CoA + N-Acetyl-L-glutamate (R00259, EC 2.3.1.1). Catalysed by amino-acid N-acetyltransferase: argA (SPC_3049).
2. N-Acetyl-L-glutamate => N-Acetyl-L-glutamate 5-phosphate. ATP + N-Acetyl-L-glutamate <=> ADP + N-Acetyl-L-glutamate 5-phosphate (R02649, EC 2.7.2.8). Catalysed by acetylglutamate kinase: argB (SPC_4231).
3. N-Acetyl-L-glutamate 5-phosphate => N-Acetyl-L-glutamate 5-semialdehyde. N-Acetyl-L-glutamate 5-semialdehyde + Orthophosphate + NADP+ <=> N-Acetyl-L-glutamate 5-phosphate + NADPH + H+ (R03443, EC 1.2.1.38). Catalysed by N-acetyl-gamma-glutamyl-phosphate reductase: argC (SPC_4230).
4. N-Acetyl-L-glutamate 5-semialdehyde => N-Acetylornithine. N-Acetylornithine + 2-Oxoglutarate <=> N-Acetyl-L-glutamate 5-semialdehyde + L-Glutamate (R02283, EC 2.6.1.11). Catalysed by acetylornithine/N-succinyldiaminopimelate aminotransferase: argD (SPC_3537).
5. N-Acetylornithine => L-Ornithine. N-Acetylornithine + H2O <=> Acetate + L-Ornithine (R00669, EC 3.5.1.16). Catalysed by acetylornithine deacetylase: argE (SPC_4229).

Arginine biosynthesis, ornithine => arginine (module M00844, complete in this genome):
1. Carbamoyl phosphate + L-Ornithine => L-Citrulline. Carbamoyl phosphate + L-Ornithine <=> Orthophosphate + L-Citrulline (R01398, EC 2.1.3.3). Catalysed by ornithine carbamoyltransferase: SPC_4597, argI (SPC_4602).
2. L-Citrulline + L-Aspartate => N-(L-Arginino)succinate. ATP + L-Citrulline + L-Aspartate <=> AMP + Diphosphate + N-(L-Arginino)succinate (R01954, EC 6.3.4.5). Catalysed by argininosuccinate synthase: argG (SPC_3360).
3. N-(L-Arginino)succinate => L-Arginine + Fumarate. N-(L-Arginino)succinate <=> Fumarate + L-Arginine (R01086, EC 4.3.2.1). Catalysed by argininosuccinate lyase: argH (SPC_4232).

Ornithine-ammonia cycle (module M00978, partly present):
1. Ammonia => L-Glutamine. ATP + L-Glutamate + Ammonia <=> ADP + Orthophosphate + L-Glutamine (R00253, EC 6.3.1.2). Catalysed by glutamine synthetase: glnA (SPC_4110).
2. L-Glutamine => Carbamoyl phosphate. 2 ATP + L-Glutamine + HCO3- + H2O <=> 2 ADP + Orthophosphate + L-Glutamate + Carbamoyl phosphate (R00575, EC 6.3.5.5). Catalysed by carbamoyl-phosphate synthase large subunit: carB (SPC_0072); carbamoyl-phosphate synthase small subunit: carA (SPC_0071).
3. Carbamoyl phosphate => L-Citrulline. Reaction R01398 (SPC_4597, argI), as in step 1 of module M00844.
4. L-Citrulline => N-(L-Arginino)succinate. Reaction R01954 (argG), as in step 2 of module M00844.
5. N-(L-Arginino)succinate => L-Arginine. Reaction R01086 (argH), as in step 3 of module M00844.
6. L-Arginine => CO2 + Ammonia. Reaction R13308. No gene is listed for this step.

Further reactions:
* N-Acetyl-L-citrulline => L-Citrulline. N-Acetyl-L-citrulline + H2O <=> Acetate + L-Citrulline (R09107, EC 3.5.1.16). Catalysed by acetylornithine deacetylase: argE.
* L-Glutamate <=> Ammonia. L-Glutamate + NAD+ + H2O <=> 2-Oxoglutarate + Ammonia + NADH + H+ (R00243, EC 1.4.1.3). Catalysed by glutamate dehydrogenase (NAD(P)+): SPC_1935.
* Ammonia <=> Carbamoyl phosphate. ATP + Ammonia + HCO3- <=> ADP + Carbamoyl phosphate + H2O (R00150, EC 2.7.2.2). Catalysed by carbamate kinase: arcC (SPC_0546), SPC_4598.
* L-Glutamate <=> Ammonia. L-Glutamate + NADP+ + H2O <=> 2-Oxoglutarate + Ammonia + NADPH + H+ (R00248, EC 1.4.1.3, 1.4.1.4). Catalysed by glutamate dehydrogenase (NAD(P)+): SPC_1935; glutamate dehydrogenase (NADP+): gdhA (SPC_2433).
* L-Arginine <=> L-Citrulline. L-Arginine + H2O <=> L-Citrulline + Ammonia (R00552, EC 3.5.3.6). Catalysed by arginine deiminase: SPC_4599.
* L-Glutamine => Ammonia. L-Glutamine + H2O <=> L-Glutamate + Ammonia (R00256, EC 6.3.5.5). Catalysed by carbamoyl-phosphate synthase large subunit: carB; carbamoyl-phosphate synthase small subunit: carA.
* 2-Oxoglutarate => L-Glutamate. L-Alanine + 2-Oxoglutarate <=> Pyruvate + L-Glutamate (R00258, EC 2.6.1.2). Catalysed by alanine-synthesizing transaminase: yfbQ (SPC_1377).
* 2-Oxoglutarate => L-Glutamate. L-Aspartate + 2-Oxoglutarate <=> Oxaloacetate + L-Glutamate (R00355, EC 2.6.1.1). Catalysed by aspartate aminotransferase: aspC (SPC_0999).

Compounds on the reference map, across all species:
CO2; Ammonia; L-Glutamate; 2-Oxoglutarate; L-Aspartate; L-Arginine; L-Glutamine; L-Ornithine; Urea; Fumarate; Carbamoyl phosphate; HCO3-; L-Citrulline; N-Acetylornithine; N-Acetyl-L-glutamate; Urea-1-carboxylate; N-Acetyl-L-glutamate 5-semialdehyde; N-(L-Arginino)succinate; N-Acetyl-L-glutamate 5-phosphate; N-Acetyl-L-citrulline; LysW-L-glutamate; LysW-L-glutamyl 5-phosphate; LysW-L-glutamate 5-semialdehyde; LysW-L-ornithine

Modules complete in this genome:
* Ornithine biosynthesis, glutamate => ornithine (M00028)
* Arginine biosynthesis, ornithine => arginine (M00844)

Related pathways:
* Citrate cycle (TCA cycle); Pyrimidine metabolism; Alanine, aspartate and glutamate metabolism; Arginine and proline metabolism; D-Amino acid metabolism; Nitrogen metabolism
